Path2Models BMID000000142432: Chlorocyclohexane and chlorobenzene degradation
Organism: Mycobacterium intracellulare (strain ATCC 13950 / DSM 43223 / JCM 6384 / NCTC 13025 / 3600)
11 reactions and 6 genes.
The model assigns no subsystems; reactions are grouped by the KEGG pathway of their KEGG reaction, so a group may be only a fragment of its pathway. Arrows are two-way because the pipeline did not curate directions.

1. 4-carboxymethylenebut-2-en-4-olide lactonohydrolase, EC 3.1.1.45
   H2O + trans-dienelactone <-> H(+) + maleylacetate  (intracellular)
   Genes: OCU_RS36800 [OCU_24230] or OCU_RS41885 [OCU_34830]
   KEGG R06838

2. 4-Carboxymethylenebut-2-en-4-olide lactonohydrolase, EC 3.1.1.45
   H2O + 4-carboxylatomethylenebut-2-en-4-olide <-> H(+) + maleylacetate  (intracellular)
   Genes: OCU_RS36800 [OCU_24230] or OCU_RS41885 [OCU_34830]
   KEGG R03893

3. 1,3,4,6-tetrachloro-1,4-cyclohexadiene chlorohydrolase, EC 3.8.1.5
   H2O + (3R,6R)-1,3,4,6-tetrachlorocyclohexa-1,4-diene <-> H(+) + 2,4,5-trichlorocyclohexa-2,5-dien-1-ol + Cl(-)  (intracellular)
   Genes: OCU_RS26565 [OCU_03170] or OCU_RS35315 [OCU_21170]
   KEGG R05369

4. R05370, EC 3.8.1.5
   H2O + 2,4,5-trichlorocyclohexa-2,5-dien-1-ol <-> H(+) + Cl(-) + 2,5-dichloro-2,5-cyclohexadiene-1,4-diol  (intracellular)
   Genes: OCU_RS26565 [OCU_03170] or OCU_RS35315 [OCU_21170]
   KEGG R05370

5. Chloroacetic acid halidohydrolase, EC 3.8.1.10, 3.8.1.2, 3.8.1.3, 3.8.1.9
   H(+) + glycolate + Cl(-) <-> chloroacetate + H2O  (intracellular)
   Genes: OCU_RS25725 [OCU_01480] or OCU_RS28145 [OCU_06400]
   KEGG R05287

6. beta-hexachlorocyclohexane halidohydrolase, EC 3.8.1.5
   H2O + beta-hexachlorocyclohexane <-> H(+) + Cl(-) + beta-2,3,4,5,6-Pentachlorocyclohexanol  (intracellular)
   Genes: OCU_RS26565 [OCU_03170] or OCU_RS35315 [OCU_21170]
   KEGG R07669

7. beta-2,3,4,5,6-Pentachlorocyclohexanol halidohydrolase, EC 3.8.1.5
   H2O + beta-2,3,4,5,6-Pentachlorocyclohexanol <-> H(+) + Cl(-) + beta-2,3,5,6-Tetrachloro-1,4-cyclohexanediol  (intracellular)
   Genes: OCU_RS26565 [OCU_03170] or OCU_RS35315 [OCU_21170]
   KEGG R07670

8. 4-carboxymethylenebut-2-en-4-olide lactonohydrolase, EC 3.1.1.45
   H2O + 2,5-dichloro-trans-dienelactone <-> H(+) + 2,5-dichloro-4-oxohex-2-enedioate(2-)  (intracellular)
   Genes: OCU_RS36800 [OCU_24230] or OCU_RS41885 [OCU_34830]
   KEGG R06835

9. R05511, EC 3.1.1.45
   H2O + cis-2-chloro-4-carboxylatomethylenebut-2-en-1,4-olide <-> H(+) + 2-chloromaleylacetate  (intracellular)
   Genes: OCU_RS36800 [OCU_24230] or OCU_RS41885 [OCU_34830]
   KEGG R05511

10. Protoanemonin lactonohydrolase, EC 3.1.1.45
   H2O + protoanemonin <-> H(+) + cis-Acetylacrylate  (intracellular)
   Genes: OCU_RS36800 [OCU_24230] or OCU_RS41885 [OCU_34830]
   KEGG R05510

11. 2,3,5-trichlorodienelactone lactonohydrolase, EC 3.1.1.45
   H2O + 2,3,5-Trichlorodienelactone <-> H(+) + 2,3,5-trichloromaleylacetic acid  (intracellular)
   Genes: OCU_RS36800 [OCU_24230] or OCU_RS41885 [OCU_34830]
   KEGG R09136